P2_D12 (Mvgnu/glyclact): Tyrosine, Tryptophan, and Phenylalanine Metabolism
Organism: an organism or community that the file does not name
22 reactions and 31 genes.
The model file names no subsystems; reactions are grouped by the subsystem or pathway that their identifiers have in BiGG, VMH, KEGG or MetaCyc, so a group may be only a fragment of its pathway.

1. Amidase, EC 3.5.1.11, 3.5.1.4
   H2O + 2 Phenylacetamide => Ammonium + Phenylacetic acid  (cytosol)
   Genes: JOLBCOOK_02372
   KEGG R02540; MetaNetX MNXR95813

2. 3-deoxy-D-arabino-heptulosonate 7-phosphate synthetase, EC 2.5.1.54
   D-Erythrose 4-phosphate + H2O + Phosphoenolpyruvate => 2-Dehydro-3-deoxy-D-arabino-heptonate 7-phosphate + Phosphate  (cytosol)
   Genes: JOLBCOOK_01633 or JOLBCOOK_02744 or JOLBCOOK_04440
   Rhea 14717, 14718; KEGG R01826; MetaNetX MNXR97218

3. 3-dehydroquinate synthase, EC 4.2.3.4
   2-Dehydro-3-deoxy-D-arabino-heptonate 7-phosphate => 3-Dehydroquinate + Phosphate  (cytosol)
   Genes: JOLBCOOK_02223
   Rhea 21968, 21969; KEGG R03083; MetaNetX MNXR97447

4. 3-dehydroquinate dehydratase, irreversible, EC 4.2.1.10
   3-Dehydroquinate => 3-Dehydroshikimate + H2O  (cytosol)
   Genes: JOLBCOOK_03272 or JOLBCOOK_03302 or JOLBCOOK_04431
   Rhea 21096, 21097; KEGG R03084; MetaNetX MNXR97449

5. Shikimate dehydrogenase, EC 1.1.1.25, 1.1.1.282
   3-Dehydroshikimate + H+ + NADPH <=> NADP+ + Shikimate  (cytosol)
   Genes: JOLBCOOK_01434 or JOLBCOOK_04546
   Rhea 17737, 17738; KEGG R02413; MetaNetX MNXR104378

6. Shikimate kinase, EC 2.7.1.71
   ATP + Shikimate => ADP + H+ + Shikimate 5-phosphate  (cytosol)
   Genes: JOLBCOOK_01260 or JOLBCOOK_02224
   Rhea 13121, 13122; KEGG R02412; MetaNetX MNXR104379

7. 3-phosphoshikimate 1-carboxyvinyltransferase, EC 2.5.1.19
   Phosphoenolpyruvate + Shikimate 5-phosphate <=> 5-O-(1-Carboxyvinyl)-3-phosphoshikimate + Phosphate  (cytosol)
   Genes: JOLBCOOK_02906
   Rhea 21256, 21257; KEGG R03460; MetaNetX MNXR103226

8. Chorismate synthase, EC 4.2.3.5
   5-O-(1-Carboxyvinyl)-3-phosphoshikimate => Chorismate + Phosphate  (cytosol)
   Genes: JOLBCOOK_02142
   Rhea 21020, 21021; KEGG R01714; MetaNetX MNXR96709

9. Anthranilate synthase, EC 4.1.3.27
   Chorismate + L-Glutamine => Anthranilate + L-Glutamate + H+ + Pyruvate  (cytosol)
   Genes: JOLBCOOK_02206 or (JOLBCOOK_00216 and JOLBCOOK_00218)
   Rhea 21732, 21733; KEGG R00986; MetaNetX MNXR95843

10. Anthranilate phosphoribosyltransferase, EC 2.4.2.18
   Anthranilate + 5-Phospho-alpha-D-ribose 1-diphosphate => Diphosphate + N-(5-Phospho-D-ribosyl)anthranilate  (cytosol)
   Genes: JOLBCOOK_00216 or JOLBCOOK_02823
   Rhea 11768, 11769; KEGG R01073; MetaNetX MNXR95842

11. Phosphoribosylanthranilate isomerase (irreversible), EC 5.3.1.24
   N-(5-Phospho-D-ribosyl)anthranilate => 1-(2-Carboxyphenylamino)-1-deoxy-D-ribulose 5-phosphate  (cytosol)
   Genes: JOLBCOOK_00215
   Rhea 21540, 21541; KEGG R03509; MetaNetX MNXR103156

12. Indole-3-glycerol-phosphate synthase, EC 4.1.1.48
   1-(2-Carboxyphenylamino)-1-deoxy-D-ribulose 5-phosphate + H+ => C'-(3-Indolyl)-glycerol 3-phosphate + CO2 + H2O  (cytosol)
   Genes: JOLBCOOK_00215
   Rhea 23476, 23477; KEGG R03508; MetaNetX MNXR100814

13. Tryptophan synthase (indoleglycerol phosphate), EC 4.2.1.20
   C'-(3-Indolyl)-glycerol 3-phosphate + L-Serine => Glyceraldehyde 3-phosphate + H2O + L-Tryptophan  (cytosol)
   Genes: JOLBCOOK_00213 and JOLBCOOK_00214
   Rhea 10532, 10533; KEGG R02722; MetaNetX MNXR104343

14. Tryptophan synthase (indoleglycerol phosphate), EC 4.1.2.8, 4.2.1.20
   C'-(3-Indolyl)-glycerol 3-phosphate => Glyceraldehyde 3-phosphate + Indole  (cytosol)
   Genes: JOLBCOOK_00213 and JOLBCOOK_00214
   Rhea 14081, 14082; KEGG R02340; MetaNetX MNXR99889

15. Tryptophan synthase (indole), EC 4.2.1.122, 4.2.1.20
   Indole + L-Serine => H2O + L-Tryptophan  (cytosol)
   Genes: JOLBCOOK_00213 and JOLBCOOK_00214
   Rhea 26434, 26435; KEGG R00674; MetaNetX MNXR104946

16. Phenylalanine transaminase, EC 2.6.1.1, 2.6.1.5, 2.6.1.57, 2.6.1.9
   2-Oxoglutarate + L-Phenylalanine <=> L-Glutamate + Phenylpyruvate  (cytosol)
   Genes: JOLBCOOK_01421 or JOLBCOOK_02929 or JOLBCOOK_03218 or JOLBCOOK_03825 or JOLBCOOK_04099
   Rhea 25152, 25153; KEGG R00694; MetaNetX MNXR126234

17. Tyrosine transaminase, EC 2.6.1.1, 2.6.1.5, 2.6.1.57, 2.6.1.9
   2-Oxoglutarate + L-Tyrosine <=> 3-(4-Hydroxyphenyl)pyruvate + L-Glutamate  (cytosol)
   Genes: JOLBCOOK_01421 or JOLBCOOK_02929 or JOLBCOOK_03218 or JOLBCOOK_03825 or JOLBCOOK_04099
   Rhea 15093, 15094; KEGG R00734; MetaNetX MNXR105000

18. Chorismate mutase, EC 5.4.99.5
   Chorismate => Prephenate  (cytosol)
   Genes: JOLBCOOK_00434 or JOLBCOOK_04438 or JOLBCOOK_04439
   Rhea 13897, 13898; KEGG R01715; MetaNetX MNXR96708

19. Prephenate dehydrogenase, EC 1.3.1.12
   NAD+ + Prephenate => 3-(4-Hydroxyphenyl)pyruvate + CO2 + NADH  (cytosol)
   Genes: JOLBCOOK_04439
   Rhea 13869, 13870; KEGG R01728; MetaNetX MNXR103121

20. Prephenate dehydratase, EC 4.2.1.51, 4.2.1.91
   H+ + Prephenate => CO2 + H2O + Phenylpyruvate  (cytosol)
   Genes: JOLBCOOK_04438
   Rhea 21648, 21649; KEGG R01373; MetaNetX MNXR126086

21. Indole 3 pyruvate decarboxylase, EC 4.1.1.43, 4.1.1.74
   H+ + Indolepyruvate <=> CO2 + Indole 3 acetaldehyde  (cytosol)
   Genes: JOLBCOOK_04328
   Rhea 18017, 18018; KEGG R01974; MetaNetX MNXR100837

22. Phospho-L-tyrosine phosphatase (periplasmic)
   H2O + Phosphotyrosine => Phosphate + L-Tyrosine  (periplasm)
   Genes: JOLBCOOK_02772
   Rhea 30863, 30864; MetaNetX MNXR104998

Genes: JOLBCOOK_02372, JOLBCOOK_00216, JOLBCOOK_02823, JOLBCOOK_02206, JOLBCOOK_00218, JOLBCOOK_00434, JOLBCOOK_04438, JOLBCOOK_04439, JOLBCOOK_02142, JOLBCOOK_01633, JOLBCOOK_02744, JOLBCOOK_04440, JOLBCOOK_02223, JOLBCOOK_03272, JOLBCOOK_03302, JOLBCOOK_04431, JOLBCOOK_00215, JOLBCOOK_04328, JOLBCOOK_01421, JOLBCOOK_02929, JOLBCOOK_03218, JOLBCOOK_03825, JOLBCOOK_04099, JOLBCOOK_02906, JOLBCOOK_01434, JOLBCOOK_04546, JOLBCOOK_01260, JOLBCOOK_02224, JOLBCOOK_00213, JOLBCOOK_00214, JOLBCOOK_02772